N-glycan degradation in Helicobacter pylori Hp M3
Subsystem of AGORA2 Helicobacter pylori Hp M3, a genome-scale metabolic model of Helicobacter pylori Hp M3, version 2.01. It holds 3 reactions and 3 genes.
Reactions are grouped by the subsystem they have in other AGORA2 strains.

- CMP-N-acetyl-beta-neuraminate(2-) + alpha-N-acetylneuraminosyl-(2->3)-beta-D-galactosyl-(1->4)-beta-D-glucosylceramide(1-) <=> CMP + GD3 + H+ in the cytoplasm. CMP-N-acetylneuraminate:alpha-N-acetylneuraminyl-2,3-beta-D-galactoside alpha-2,8-N-acetylneuraminyltransferase, encoded by AYS18_RS05820.
- alpha-N-Acetylneuraminyl-2,3-beta-D-galactosyl-R + CMP-N-acetyl-beta-neuraminate(2-) <=> alpha-N-Acetylneuraminyl-2,8-alpha-N-acetylneuraminyl-2,3-beta-D- galactosyl-R + CMP + H+ in the cytoplasm. CMP-N-acetylneuraminate:alpha-N-acetylneuraminyl-2,3-beta-D-galactoside alpha-2,8-N-acetylneuraminyltransferase, encoded by AYS18_RS05820.
- D-Galactosyl-1,4-beta-D-glucosyl-R + UDP-D-galactose(2-) <=> D-Galactosyl-1,3-beta-D-galactosyl-1,4-beta-D-glucosyl-R + H+ + UDP in the cytoplasm. UDP-alpha-D-galactose:D-galactosyl-(1->4)-beta-D-glucosyl-R 3-beta-galactosyltransferase, encoded by AYS18_RS05075 or WP_001142258.1.